A KEGG organism pathway
Organism: Corynebacterium glutamicum ATCC 13032 (Kyowa Hakko) (Prokaryotes > Bacteria > Actinomycetota > Corynebacterium)
Projected from a reference pathway through KEGG orthologs, so not all of it need apply to this organism.

## Reactions
* L-Tyrosine <=> 3-(4-Hydroxyphenyl)pyruvate. L-Tyrosine + 2-Oxoglutarate <=> 3-(4-Hydroxyphenyl)pyruvate + L-Glutamate (R00734, EC 2.6.1.9). Catalysed by histidinol-phosphate aminotransferase: Cgl0218, Cgl2101.
* 2,5-Dihydroxybenzoate => Maleylpyruvate. 2,5-Dihydroxybenzoate + Oxygen <=> Maleylpyruvate (R02656, EC 1.13.11.4). Catalysed by gentisate 1,2-dioxygenase: Cgl3023.
* Maleylpyruvate <=> 3-Fumarylpyruvate (R03868, EC 5.2.1.4). Catalysed by maleylpyruvate isomerase: Cgl3021.
* 3-Fumarylpyruvate => Pyruvate + Fumarate. 3-Fumarylpyruvate + H2O <=> Fumarate + Pyruvate (R01085, EC 3.7.1.5). Catalysed by acylpyruvate hydrolase: Cgl3022.
* Succinate semialdehyde => Succinate. Succinate semialdehyde + NAD+ + H2O <=> Succinate + NADH + H+ (R00713, EC 1.2.1.16). Catalysed by succinate-semialdehyde dehydrogenase / glutarate-semialdehyde dehydrogenase: Cgl0051, Cgl0480, Cgl2713.
* Succinate semialdehyde => Succinate. Succinate semialdehyde + NADP+ + H2O <=> Succinate + NADPH + H+ (R00714, EC 1.2.1.16, 1.2.1.79). Catalysed by succinate-semialdehyde dehydrogenase / glutarate-semialdehyde dehydrogenase: Cgl0051, Cgl0480, Cgl2713.
* 3,4-Dihydroxyphenylethyleneglycol <=> 3,4-Dihydroxymandelaldehyde. 3,4-Dihydroxyphenylethyleneglycol + NAD+ <=> 3,4-Dihydroxymandelaldehyde + NADH + H+ (R04880, EC 1.1.1.1). Catalysed by alcohol dehydrogenase: Cgl0222; alcohol dehydrogenase, propanol-preferring: Cgl2807.

This pathway is Tyrosine metabolism - Corynebacterium glutamicum ATCC 13032 (Kyowa Hakko).
KEGG pathway cgl00350
Class: Metabolism > Amino acid metabolism
